Path2Models BMID000000142819: Benzoate degradation
Organism: Ornithobacterium rhinotracheale (strain ATCC 51463 / DSM 15997 / CCUG 23171 / LMG 9086)
1 reaction and 1 gene.
The model assigns no subsystems; reactions are grouped by the KEGG pathway of their KEGG reaction, so a group may be only a fragment of its pathway. Arrows are two-way because the pipeline did not curate directions.

- H2O + crotonoyl-CoA(4-) <-> (S)-3-hydroxybutanoyl-CoA(4-) in the intracellular. (S)-3-Hydroxybutanoyl-CoA hydro-lyase (EC 4.2.1.-, 4.2.1.116, 4.2.1.17, 4.2.1.55), encoded by ORNRH_RS03125.